Organism: Homo sapiens

Associated metabolites:
PC(18:2(9Z,12Z)/18:3(9,11,15)-OH(13)); PC(18:2(9Z,12Z)/19:0); PC(18:2(9Z,12Z)/20:3(5Z,11Z,14Z)-O(8,9)); PC(18:2(9Z,12Z)/20:3(5Z,8Z,11Z)-O(14R,15S)); PC(18:2(9Z,12Z)/20:3(5Z,8Z,14Z)-O(11S,12R)); PC(18:2(9Z,12Z)/20:3(6,8,11)-OH(5)); PC(18:2(9Z,12Z)/20:3(8Z,11Z,14Z)-2OH(5,6)); PC(18:2(9Z,12Z)/20:3(8Z,11Z,14Z)-O(5,6)); PC(18:2(9Z,12Z)/20:4(5E,8Z,12Z,14Z)-OH(11R)); PC(18:2(9Z,12Z)/20:4(5Z,7E,11Z,14Z)-OH(9)); PC(18:2(9Z,12Z)/20:4(5Z,8Z,10E,14Z)-OH(12S)); PC(18:2(9Z,12Z)/20:4(5Z,8Z,11Z,13E)+=O(15)); PC(18:2(9Z,12Z)/20:4(5Z,8Z,11Z,13E)-OH(15S)); PC(18:2(9Z,12Z)/20:4(5Z,8Z,11Z,14Z)-OH(16R)); PC(18:2(9Z,12Z)/20:4(5Z,8Z,11Z,14Z)-OH(17)); PC(18:2(9Z,12Z)/20:4(5Z,8Z,11Z,14Z)-OH(18R)); PC(18:2(9Z,12Z)/20:4(5Z,8Z,11Z,14Z)-OH(19S)); PC(18:2(9Z,12Z)/20:4(5Z,8Z,11Z,14Z)-OH(20)); PC(18:2(9Z,12Z)/20:4(6E,8Z,11Z,13E)-2OH(5S,15S)); PC(18:2(9Z,12Z)/20:4(6E,8Z,11Z,14Z)+=O(5)); PC(18:2(9Z,12Z)/20:4(6E,8Z,11Z,14Z)-OH(5S)); PC(18:2(9Z,12Z)/20:4(6Z,8E,10E,14Z)-2OH(5S,12R)); PC(18:2(9Z,12Z)/20:4(7E,9E,11Z,13E)-3OH(5S,6R,15S)); PC(18:2(9Z,12Z)/20:4(8Z,11Z,14Z,17Z)-2OH(5S,6R)); PC(18:2(9Z,12Z)/20:5(5Z,8Z,10E,14Z,17Z)-OH(12)); PC(18:2(9Z,12Z)/20:5(5Z,8Z,11Z,14Z,16E)-OH(18)); PC(18:2(9Z,12Z)/20:5(5Z,8Z,11Z,14Z,16E)-OH(18R)); PC(18:2(9Z,12Z)/20:5(6E,8Z,11Z,14Z,17Z)-OH(5)); PC(18:2(9Z,12Z)/20:5(7Z,9Z,11E,13E,17Z)-3OH(5,6,15)); PC(18:2(9Z,12Z)/22:5(4Z,7Z,10Z,13Z,19Z)-O(16,17)); PC(18:2(9Z,12Z)/22:6(4Z,7Z,10Z,12E,16Z,19Z)-OH(14)); PC(18:2(9Z,12Z)/22:6(4Z,7Z,10Z,13E,15E,19Z)-OH(17)); PC(18:2(9Z,12Z)/22:6(4Z,7Z,11E,13Z,15E,19Z)-2OH(10S,17)); PC(18:2(9Z,12Z)/22:6(4Z,8Z,10Z,13Z,16Z,19Z)-OH(7)); PC(18:2(9Z,12Z)/22:6(5Z,7Z,10Z,13Z,16Z,19Z)-OH(4)); PC(18:2(9Z,12Z)/22:6(5Z,8E,10Z,13Z,15E,19Z)-2OH(7S, 17S)); PC(18:2(9Z,12Z)/5-iso PGF2VI); PC(18:2(9Z,12Z)/6 keto-PGF1alpha); PC(18:2(9Z,12Z)/LTE4); PC(18:2(9Z,12Z)/PGD1); PC(18:2(9Z,12Z)/PGD2); PC(18:2(9Z,12Z)/PGE1); PC(18:2(9Z,12Z)/PGE2); PC(18:2(9Z,12Z)/PGF1alpha); PC(18:2(9Z,12Z)/PGJ2); PC(18:2(9Z,12Z)/TXB2); PC(18:3(10,12,15)-OH(9)/14:0); PC(18:3(10,12,15)-OH(9)/14:1(9Z)); PC(18:3(10,12,15)-OH(9)/15:0); PC(18:3(10,12,15)-OH(9)/16:0); PC(18:3(10,12,15)-OH(9)/16:1(9Z)); PC(18:3(10,12,15)-OH(9)/17:0); PC(18:3(10,12,15)-OH(9)/18:0); PC(18:3(10,12,15)-OH(9)/18:1(11Z)); PC(18:3(10,12,15)-OH(9)/18:1(9Z)); PC(18:3(10,12,15)-OH(9)/18:2(9Z,12Z)); PC(18:3(10,12,15)-OH(9)/18:3(6Z,9Z,12Z)); PC(18:3(10,12,15)-OH(9)/18:3(9Z,12Z,15Z)); PC(18:3(10,12,15)-OH(9)/18:4(6Z,9Z,12Z,15Z)); PC(18:3(10,12,15)-OH(9)/20:0); PC(18:3(10,12,15)-OH(9)/20:1(11Z)); PC(18:3(10,12,15)-OH(9)/20:2(11Z,14Z)); PC(18:3(10,12,15)-OH(9)/20:3(5Z,8Z,11Z)); PC(18:3(10,12,15)-OH(9)/20:3(8Z,11Z,14Z)); PC(18:3(10,12,15)-OH(9)/20:4(5Z,8Z,11Z,14Z)); PC(18:3(10,12,15)-OH(9)/20:4(8Z,11Z,14Z,17Z)); PC(18:3(10,12,15)-OH(9)/20:5(5Z,8Z,11Z,14Z,17Z)); PC(18:3(10,12,15)-OH(9)/22:0); PC(18:3(10,12,15)-OH(9)/22:1(13Z)); PC(18:3(10,12,15)-OH(9)/22:2(13Z,16Z)); PC(18:3(10,12,15)-OH(9)/22:3(10Z,13Z,16Z)); PC(18:3(10,12,15)-OH(9)/22:4(7Z,10Z,13Z,16Z)); PC(18:3(10,12,15)-OH(9)/22:5(4Z,7Z,10Z,13Z,16Z)); PC(18:3(10,12,15)-OH(9)/22:5(7Z,10Z,13Z,16Z,19Z)); PC(18:3(10,12,15)-OH(9)/22:6(4Z,7Z,10Z,13Z,16Z,19Z)); PC(18:3(10,12,15)-OH(9)/24:0); PC(18:3(10,12,15)-OH(9)/24:1(15Z)); PC(18:3(10,12,15)-OH(9)/2:0); PC(18:3(10,12,15)-OH(9)/DiMe(11,3)); PC(18:3(10,12,15)-OH(9)/DiMe(11,5)); PC(18:3(10,12,15)-OH(9)/DiMe(13,5)); PC(18:3(10,12,15)-OH(9)/DiMe(9,3)); PC(18:3(10,12,15)-OH(9)/DiMe(9,5)); PC(18:3(10,12,15)-OH(9)/P-16:0); PC(18:3(10,12,15)-OH(9)/P-18:0); PC(18:3(10,12,15)-OH(9)/P-18:1(11Z)); PC(18:3(10,12,15)-OH(9)/P-18:1(9Z)); PC(18:3(6Z,9Z,12Z)/18:1(12Z)-2OH(9,10)); PC(18:3(6Z,9Z,12Z)/18:1(12Z)-O(9S,10R)); PC(18:3(6Z,9Z,12Z)/18:1(9Z)-O(12,13)); PC(18:3(6Z,9Z,12Z)/18:2(10E,12Z)+=O(9)); PC(18:3(6Z,9Z,12Z)/18:2(9Z,11E)+=O(13)); PC(18:3(6Z,9Z,12Z)/18:3(10,12,15)-OH(9)); PC(18:3(6Z,9Z,12Z)/18:3(9,11,15)-OH(13)); PC(18:3(6Z,9Z,12Z)/20:3(5Z,11Z,14Z)-O(8,9)); PC(18:3(6Z,9Z,12Z)/20:3(5Z,8Z,11Z)-O(14R,15S)); PC(18:3(6Z,9Z,12Z)/20:3(5Z,8Z,14Z)-O(11S,12R)); PC(18:3(6Z,9Z,12Z)/20:3(6,8,11)-OH(5)); PC(18:3(6Z,9Z,12Z)/20:3(8Z,11Z,14Z)-2OH(5,6)); PC(18:3(6Z,9Z,12Z)/20:3(8Z,11Z,14Z)-O(5,6)); PC(18:3(6Z,9Z,12Z)/20:4(5E,8Z,12Z,14Z)-OH(11R)); PC(18:3(6Z,9Z,12Z)/20:4(5Z,7E,11Z,14Z)-OH(9)); PC(18:3(6Z,9Z,12Z)/20:4(5Z,8Z,10E,14Z)-OH(12S)); PC(18:3(6Z,9Z,12Z)/20:4(5Z,8Z,11Z,13E)+=O(15)); PC(18:3(6Z,9Z,12Z)/20:4(5Z,8Z,11Z,13E)-OH(15S)); PC(18:3(6Z,9Z,12Z)/20:4(5Z,8Z,11Z,14Z)-OH(16R)); PC(18:3(6Z,9Z,12Z)/20:4(5Z,8Z,11Z,14Z)-OH(17)); PC(18:3(6Z,9Z,12Z)/20:4(5Z,8Z,11Z,14Z)-OH(18R)); PC(18:3(6Z,9Z,12Z)/20:4(5Z,8Z,11Z,14Z)-OH(19S)); PC(18:3(6Z,9Z,12Z)/20:4(5Z,8Z,11Z,14Z)-OH(20)); PC(18:3(6Z,9Z,12Z)/20:4(6E,8Z,11Z,13E)-2OH(5S,15S)); PC(18:3(6Z,9Z,12Z)/20:4(6E,8Z,11Z,14Z)+=O(5)); PC(18:3(6Z,9Z,12Z)/20:4(6E,8Z,11Z,14Z)-OH(5S)); PC(18:3(6Z,9Z,12Z)/20:4(6Z,8E,10E,14Z)-2OH(5S,12R)); PC(18:3(6Z,9Z,12Z)/20:4(7E,9E,11Z,13E)-3OH(5S,6R,15S)); PC(18:3(6Z,9Z,12Z)/20:4(8Z,11Z,14Z,17Z)-2OH(5S,6R)); PC(18:3(6Z,9Z,12Z)/20:5(5Z,8Z,10E,14Z,17Z)-OH(12)); PC(18:3(6Z,9Z,12Z)/20:5(5Z,8Z,11Z,14Z,16E)-OH(18)); PC(18:3(6Z,9Z,12Z)/20:5(5Z,8Z,11Z,14Z,16E)-OH(18R)); PC(18:3(6Z,9Z,12Z)/20:5(6E,8Z,11Z,14Z,17Z)-OH(5)); PC(18:3(6Z,9Z,12Z)/20:5(7Z,9Z,11E,13E,17Z)-3OH(5,6,15)); PC(18:3(6Z,9Z,12Z)/22:5(4Z,7Z,10Z,13Z,19Z)-O(16,17)); PC(18:3(6Z,9Z,12Z)/22:6(4Z,7Z,10Z,12E,16Z,19Z)-OH(14)); PC(18:3(6Z,9Z,12Z)/22:6(4Z,7Z,10Z,13E,15E,19Z)-OH(17)); PC(18:3(6Z,9Z,12Z)/22:6(4Z,7Z,11E,13Z,15E,19Z)-2OH(10S,17)); PC(18:3(6Z,9Z,12Z)/22:6(4Z,8Z,10Z,13Z,16Z,19Z)-OH(7)); PC(18:3(6Z,9Z,12Z)/22:6(5Z,7Z,10Z,13Z,16Z,19Z)-OH(4)); PC(18:3(6Z,9Z,12Z)/22:6(5Z,8E,10Z,13Z,15E,19Z)-2OH(7S, 17S)); PC(18:3(6Z,9Z,12Z)/5-iso PGF2VI); PC(18:3(6Z,9Z,12Z)/6 keto-PGF1alpha); PC(18:3(6Z,9Z,12Z)/LTE4); PC(18:3(6Z,9Z,12Z)/PGD1); PC(18:3(6Z,9Z,12Z)/PGD2); PC(18:3(6Z,9Z,12Z)/PGE1); PC(18:3(6Z,9Z,12Z)/PGE2); PC(18:3(6Z,9Z,12Z)/PGF1alpha); PC(18:3(6Z,9Z,12Z)/PGF2alpha); PC(18:3(6Z,9Z,12Z)/PGJ2); PC(18:3(6Z,9Z,12Z)/TXB2); PC(18:3(9,11,15)-OH(13)/14:0); PC(18:3(9,11,15)-OH(13)/14:1(9Z)); PC(18:3(9,11,15)-OH(13)/15:0); PC(18:3(9,11,15)-OH(13)/16:0); PC(18:3(9,11,15)-OH(13)/16:1(9Z)); PC(18:3(9,11,15)-OH(13)/17:0); PC(18:3(9,11,15)-OH(13)/18:0); PC(18:3(9,11,15)-OH(13)/18:1(11Z)); PC(18:3(9,11,15)-OH(13)/18:1(9Z)); PC(18:3(9,11,15)-OH(13)/18:2(9Z,12Z)); PC(18:3(9,11,15)-OH(13)/18:3(6Z,9Z,12Z)); PC(18:3(9,11,15)-OH(13)/18:3(9Z,12Z,15Z)); PC(18:3(9,11,15)-OH(13)/18:4(6Z,9Z,12Z,15Z)); PC(18:3(9,11,15)-OH(13)/20:0); PC(18:3(9,11,15)-OH(13)/20:1(11Z)); PC(18:3(9,11,15)-OH(13)/20:2(11Z,14Z)); PC(18:3(9,11,15)-OH(13)/20:3(5Z,8Z,11Z)); PC(18:3(9,11,15)-OH(13)/20:3(8Z,11Z,14Z)); PC(18:3(9,11,15)-OH(13)/20:4(5Z,8Z,11Z,14Z)); PC(18:3(9,11,15)-OH(13)/20:4(8Z,11Z,14Z,17Z)); PC(18:3(9,11,15)-OH(13)/20:5(5Z,8Z,11Z,14Z,17Z)); PC(18:3(9,11,15)-OH(13)/22:0); PC(18:3(9,11,15)-OH(13)/22:1(13Z)); PC(18:3(9,11,15)-OH(13)/22:2(13Z,16Z)); PC(18:3(9,11,15)-OH(13)/22:3(10Z,13Z,16Z)); PC(18:3(9,11,15)-OH(13)/22:4(7Z,10Z,13Z,16Z)); PC(18:3(9,11,15)-OH(13)/22:5(4Z,7Z,10Z,13Z,16Z)); PC(18:3(9,11,15)-OH(13)/22:5(7Z,10Z,13Z,16Z,19Z)); PC(18:3(9,11,15)-OH(13)/22:6(4Z,7Z,10Z,13Z,16Z,19Z)); PC(18:3(9,11,15)-OH(13)/24:0); PC(18:3(9,11,15)-OH(13)/24:1(15Z)); PC(18:3(9,11,15)-OH(13)/2:0); PC(18:3(9,11,15)-OH(13)/DiMe(11,3)); PC(18:3(9,11,15)-OH(13)/DiMe(11,5)); PC(18:3(9,11,15)-OH(13)/DiMe(13,5)); PC(18:3(9,11,15)-OH(13)/DiMe(9,3)); PC(18:3(9,11,15)-OH(13)/DiMe(9,5)); PC(18:3(9,11,15)-OH(13)/P-16:0); PC(18:3(9,11,15)-OH(13)/P-18:0); PC(18:3(9,11,15)-OH(13)/P-18:1(11Z)); PC(18:3(9,11,15)-OH(13)/P-18:1(9Z)); PC(18:3(9Z,12Z,15Z)/18:1(12Z)-2OH(9,10)); PC(18:3(9Z,12Z,15Z)/18:1(12Z)-O(9S,10R)); PC(18:3(9Z,12Z,15Z)/18:1(9Z)-O(12,13)); PC(18:3(9Z,12Z,15Z)/18:2(10E,12Z)+=O(9)); PC(18:3(9Z,12Z,15Z)/18:2(9Z,11E)+=O(13)); PC(18:3(9Z,12Z,15Z)/18:3(10,12,15)-OH(9)); PC(18:3(9Z,12Z,15Z)/18:3(9,11,15)-OH(13)); PC(18:3(9Z,12Z,15Z)/19:0); PC(18:3(9Z,12Z,15Z)/19:1(9Z)); PC(18:3(9Z,12Z,15Z)/20:3(5Z,11Z,14Z)-O(8,9)); PC(18:3(9Z,12Z,15Z)/20:3(5Z,8Z,11Z)-O(14R,15S)); PC(18:3(9Z,12Z,15Z)/20:3(5Z,8Z,14Z)-O(11S,12R)); PC(18:3(9Z,12Z,15Z)/20:3(6,8,11)-OH(5)); PC(18:3(9Z,12Z,15Z)/20:3(8Z,11Z,14Z)-2OH(5,6)); PC(18:3(9Z,12Z,15Z)/20:3(8Z,11Z,14Z)-O(5,6)); PC(18:3(9Z,12Z,15Z)/20:4(5E,8Z,12Z,14Z)-OH(11R)); PC(18:3(9Z,12Z,15Z)/20:4(5Z,7E,11Z,14Z)-OH(9)); PC(18:3(9Z,12Z,15Z)/20:4(5Z,8Z,10E,14Z)-OH(12S)); PC(18:3(9Z,12Z,15Z)/20:4(5Z,8Z,11Z,13E)+=O(15)); PC(18:3(9Z,12Z,15Z)/20:4(5Z,8Z,11Z,13E)-OH(15S)); PC(18:3(9Z,12Z,15Z)/20:4(5Z,8Z,11Z,14Z)-OH(16R)); PC(18:3(9Z,12Z,15Z)/20:4(5Z,8Z,11Z,14Z)-OH(17)); PC(18:3(9Z,12Z,15Z)/20:4(5Z,8Z,11Z,14Z)-OH(18R)); PC(18:3(9Z,12Z,15Z)/20:4(5Z,8Z,11Z,14Z)-OH(19S)); PC(18:3(9Z,12Z,15Z)/20:4(5Z,8Z,11Z,14Z)-OH(20)); PC(18:3(9Z,12Z,15Z)/20:4(6E,8Z,11Z,13E)-2OH(5S,15S)); PC(18:3(9Z,12Z,15Z)/20:4(6E,8Z,11Z,14Z)+=O(5)); PC(18:3(9Z,12Z,15Z)/20:4(6E,8Z,11Z,14Z)-OH(5S)); PC(18:3(9Z,12Z,15Z)/20:4(6Z,8E,10E,14Z)-2OH(5S,12R)); PC(18:3(9Z,12Z,15Z)/20:4(7E,9E,11Z,13E)-3OH(5S,6R,15S)); PC(18:3(9Z,12Z,15Z)/20:4(8Z,11Z,14Z,17Z)-2OH(5S,6R)); PC(18:3(9Z,12Z,15Z)/20:5(5Z,8Z,10E,14Z,17Z)-OH(12)); PC(18:3(9Z,12Z,15Z)/20:5(5Z,8Z,11Z,14Z,16E)-OH(18)); PC(18:3(9Z,12Z,15Z)/20:5(5Z,8Z,11Z,14Z,16E)-OH(18R)); PC(18:3(9Z,12Z,15Z)/20:5(6E,8Z,11Z,14Z,17Z)-OH(5)); PC(18:3(9Z,12Z,15Z)/20:5(7Z,9Z,11E,13E,17Z)-3OH(5,6,15)); PC(18:3(9Z,12Z,15Z)/22:5(4Z,7Z,10Z,13Z,19Z)-O(16,17)); PC(18:3(9Z,12Z,15Z)/22:6(4Z,7Z,10Z,12E,16Z,19Z)-OH(14)); PC(18:3(9Z,12Z,15Z)/22:6(4Z,7Z,10Z,13E,15E,19Z)-OH(17)); PC(18:3(9Z,12Z,15Z)/22:6(4Z,7Z,11E,13Z,15E,19Z)-2OH(10S,17)); PC(18:3(9Z,12Z,15Z)/22:6(4Z,8Z,10Z,13Z,16Z,19Z)-OH(7)); PC(18:3(9Z,12Z,15Z)/22:6(5Z,7Z,10Z,13Z,16Z,19Z)-OH(4)); PC(18:3(9Z,12Z,15Z)/22:6(5Z,8E,10Z,13Z,15E,19Z)-2OH(7S, 17S)); PC(18:3(9Z,12Z,15Z)/5-iso PGF2VI); PC(18:3(9Z,12Z,15Z)/6 keto-PGF1alpha); PC(18:3(9Z,12Z,15Z)/LTE4); PC(18:3(9Z,12Z,15Z)/PGD1); PC(18:3(9Z,12Z,15Z)/PGD2); PC(18:3(9Z,12Z,15Z)/PGE1); PC(18:3(9Z,12Z,15Z)/PGE2); PC(18:3(9Z,12Z,15Z)/PGF1alpha); PC(18:3(9Z,12Z,15Z)/PGF2alpha); PC(18:3(9Z,12Z,15Z)/PGJ2); PC(18:3(9Z,12Z,15Z)/TXB2); PC(18:4(6Z,9Z,12Z,15Z)/18:1(12Z)-2OH(9,10)); PC(18:4(6Z,9Z,12Z,15Z)/18:1(12Z)-O(9S,10R)); PC(18:4(6Z,9Z,12Z,15Z)/18:1(9Z)-O(12,13)); PC(18:4(6Z,9Z,12Z,15Z)/18:2(10E,12Z)+=O(9)); PC(18:4(6Z,9Z,12Z,15Z)/18:2(9Z,11E)+=O(13)); PC(18:4(6Z,9Z,12Z,15Z)/18:3(10,12,15)-OH(9)); PC(18:4(6Z,9Z,12Z,15Z)/18:3(9,11,15)-OH(13)); PC(18:4(6Z,9Z,12Z,15Z)/20:3(5Z,11Z,14Z)-O(8,9)); PC(18:4(6Z,9Z,12Z,15Z)/20:3(5Z,8Z,11Z)-O(14R,15S)); PC(18:4(6Z,9Z,12Z,15Z)/20:3(5Z,8Z,14Z)-O(11S,12R)); PC(18:4(6Z,9Z,12Z,15Z)/20:3(6,8,11)-OH(5)); PC(18:4(6Z,9Z,12Z,15Z)/20:3(8Z,11Z,14Z)-2OH(5,6)); PC(18:4(6Z,9Z,12Z,15Z)/20:3(8Z,11Z,14Z)-O(5,6)); PC(18:4(6Z,9Z,12Z,15Z)/20:4(5E,8Z,12Z,14Z)-OH(11R)); PC(18:4(6Z,9Z,12Z,15Z)/20:4(5Z,7E,11Z,14Z)-OH(9)); PC(18:4(6Z,9Z,12Z,15Z)/20:4(5Z,8Z,10E,14Z)-OH(12S)); PC(18:4(6Z,9Z,12Z,15Z)/20:4(5Z,8Z,11Z,13E)+=O(15)); PC(18:4(6Z,9Z,12Z,15Z)/20:4(5Z,8Z,11Z,13E)-OH(15S)); PC(18:4(6Z,9Z,12Z,15Z)/20:4(5Z,8Z,11Z,14Z)-OH(16R)); PC(18:4(6Z,9Z,12Z,15Z)/20:4(5Z,8Z,11Z,14Z)-OH(17)); PC(18:4(6Z,9Z,12Z,15Z)/20:4(5Z,8Z,11Z,14Z)-OH(18R)); PC(18:4(6Z,9Z,12Z,15Z)/20:4(5Z,8Z,11Z,14Z)-OH(19S)); PC(18:4(6Z,9Z,12Z,15Z)/20:4(5Z,8Z,11Z,14Z)-OH(20)); PC(18:4(6Z,9Z,12Z,15Z)/20:4(6E,8Z,11Z,13E)-2OH(5S,15S)); PC(18:4(6Z,9Z,12Z,15Z)/20:4(6E,8Z,11Z,14Z)+=O(5)); PC(18:4(6Z,9Z,12Z,15Z)/20:4(6E,8Z,11Z,14Z)-OH(5S)); PC(18:4(6Z,9Z,12Z,15Z)/20:4(6Z,8E,10E,14Z)-2OH(5S,12R)); PC(18:4(6Z,9Z,12Z,15Z)/20:4(7E,9E,11Z,13E)-3OH(5S,6R,15S)); PC(18:4(6Z,9Z,12Z,15Z)/20:4(8Z,11Z,14Z,17Z)-2OH(5S,6R)); PC(18:4(6Z,9Z,12Z,15Z)/20:5(5Z,8Z,10E,14Z,17Z)-OH(12)); PC(18:4(6Z,9Z,12Z,15Z)/20:5(5Z,8Z,11Z,14Z,16E)-OH(18)); PC(18:4(6Z,9Z,12Z,15Z)/20:5(5Z,8Z,11Z,14Z,16E)-OH(18R)); PC(18:4(6Z,9Z,12Z,15Z)/20:5(6E,8Z,11Z,14Z,17Z)-OH(5)); PC(18:4(6Z,9Z,12Z,15Z)/20:5(7Z,9Z,11E,13E,17Z)-3OH(5,6,15)); PC(18:4(6Z,9Z,12Z,15Z)/22:5(4Z,7Z,10Z,13Z,19Z)-O(16,17)); PC(18:4(6Z,9Z,12Z,15Z)/22:6(4Z,7Z,10Z,12E,16Z,19Z)-OH(14)); PC(18:4(6Z,9Z,12Z,15Z)/22:6(4Z,7Z,10Z,13E,15E,19Z)-OH(17)); PC(18:4(6Z,9Z,12Z,15Z)/22:6(4Z,7Z,11E,13Z,15E,19Z)-2OH(10S,17)); PC(18:4(6Z,9Z,12Z,15Z)/22:6(4Z,8Z,10Z,13Z,16Z,19Z)-OH(7)); PC(18:4(6Z,9Z,12Z,15Z)/22:6(5Z,7Z,10Z,13Z,16Z,19Z)-OH(4)); PC(18:4(6Z,9Z,12Z,15Z)/22:6(5Z,8E,10Z,13Z,15E,19Z)-2OH(7S, 17S)); PC(18:4(6Z,9Z,12Z,15Z)/5-iso PGF2VI); PC(18:4(6Z,9Z,12Z,15Z)/6 keto-PGF1alpha); PC(18:4(6Z,9Z,12Z,15Z)/LTE4); PC(18:4(6Z,9Z,12Z,15Z)/PGD1); PC(18:4(6Z,9Z,12Z,15Z)/PGD2); PC(18:4(6Z,9Z,12Z,15Z)/PGE1); PC(18:4(6Z,9Z,12Z,15Z)/PGE2); PC(18:4(6Z,9Z,12Z,15Z)/PGF1alpha); PC(18:4(6Z,9Z,12Z,15Z)/PGF2alpha); PC(18:4(6Z,9Z,12Z,15Z)/PGJ2); PC(18:4(6Z,9Z,12Z,15Z)/TXB2); PC(20:0/18:1(12Z)-2OH(9,10)); PC(20:0/18:1(12Z)-O(9S,10R)); PC(20:0/18:1(9Z)-O(12,13)); PC(20:0/18:2(10E,12Z)+=O(9)); PC(20:0/18:2(9Z,11E)+=O(13)); PC(20:0/18:3(10,12,15)-OH(9)); PC(20:0/18:3(9,11,15)-OH(13)); PC(20:0/20:3(5Z,11Z,14Z)-O(8,9)); PC(20:0/20:3(5Z,8Z,11Z)-O(14R,15S)); PC(20:0/20:3(5Z,8Z,14Z)-O(11S,12R)); PC(20:0/20:3(6,8,11)-OH(5)); PC(20:0/20:3(8Z,11Z,14Z)-2OH(5,6)); PC(20:0/20:3(8Z,11Z,14Z)-O(5,6)); PC(20:0/20:4(5E,8Z,12Z,14Z)-OH(11R)); PC(20:0/20:4(5Z,7E,11Z,14Z)-OH(9)); PC(20:0/20:4(5Z,8Z,10E,14Z)-OH(12S)); PC(20:0/20:4(5Z,8Z,11Z,13E)+=O(15)); PC(20:0/20:4(5Z,8Z,11Z,13E)-OH(15S)); PC(20:0/20:4(5Z,8Z,11Z,14Z)-OH(16R)); PC(20:0/20:4(5Z,8Z,11Z,14Z)-OH(17)); PC(20:0/20:4(5Z,8Z,11Z,14Z)-OH(18R)); PC(20:0/20:4(5Z,8Z,11Z,14Z)-OH(19S)); PC(20:0/20:4(5Z,8Z,11Z,14Z)-OH(20)); PC(20:0/20:4(6E,8Z,11Z,13E)-2OH(5S,15S)); PC(20:0/20:4(6E,8Z,11Z,14Z)+=O(5)); PC(20:0/20:4(6E,8Z,11Z,14Z)-OH(5S)); PC(20:0/20:4(6Z,8E,10E,14Z)-2OH(5S,12R)); PC(20:0/20:4(7E,9E,11Z,13E)-3OH(5S,6R,15S)); PC(20:0/20:4(8Z,11Z,14Z,17Z)-2OH(5S,6R)); PC(20:0/20:5(5Z,8Z,10E,14Z,17Z)-OH(12)); PC(20:0/20:5(5Z,8Z,11Z,14Z,16E)-OH(18)); PC(20:0/20:5(5Z,8Z,11Z,14Z,16E)-OH(18R)); PC(20:0/20:5(6E,8Z,11Z,14Z,17Z)-OH(5)); PC(20:0/20:5(7Z,9Z,11E,13E,17Z)-3OH(5,6,15)); PC(20:0/22:5(4Z,7Z,10Z,13Z,19Z)-O(16,17)); PC(20:0/22:6(4Z,7Z,10Z,12E,16Z,19Z)-OH(14)); PC(20:0/22:6(4Z,7Z,10Z,13E,15E,19Z)-OH(17)); PC(20:0/22:6(4Z,7Z,11E,13Z,15E,19Z)-2OH(10S,17)); PC(20:0/22:6(4Z,8Z,10Z,13Z,16Z,19Z)-OH(7)); PC(20:0/22:6(5Z,7Z,10Z,13Z,16Z,19Z)-OH(4)); PC(20:0/22:6(5Z,8E,10Z,13Z,15E,19Z)-2OH(7S, 17S)); PC(20:0/5-iso PGF2VI); PC(20:0/6 keto-PGF1alpha); PC(20:0/LTE4); PC(20:0/PGD1); PC(20:0/PGD2); PC(20:0/PGE1); PC(20:0/PGE2); PC(20:0/PGF1alpha); PC(20:0/PGF2alpha); PC(20:0/PGJ2); PC(20:0/TXB2); PC(20:1(11Z)/18:1(12Z)-2OH(9,10)); PC(20:1(11Z)/18:1(12Z)-O(9S,10R)); PC(20:1(11Z)/18:1(9Z)-O(12,13)); PC(20:1(11Z)/18:2(10E,12Z)+=O(9)); PC(20:1(11Z)/18:2(9Z,11E)+=O(13)); PC(20:1(11Z)/18:3(10,12,15)-OH(9)); PC(20:1(11Z)/18:3(9,11,15)-OH(13)); PC(20:1(11Z)/20:3(5Z,11Z,14Z)-O(8,9)); PC(20:1(11Z)/20:3(5Z,8Z,11Z)-O(14R,15S)); PC(20:1(11Z)/20:3(5Z,8Z,14Z)-O(11S,12R)); PC(20:1(11Z)/20:3(6,8,11)-OH(5)); PC(20:1(11Z)/20:3(8Z,11Z,14Z)-2OH(5,6)); PC(20:1(11Z)/20:3(8Z,11Z,14Z)-O(5,6)); PC(20:1(11Z)/20:4(5E,8Z,12Z,14Z)-OH(11R)); PC(20:1(11Z)/20:4(5Z,7E,11Z,14Z)-OH(9)); PC(20:1(11Z)/20:4(5Z,8Z,10E,14Z)-OH(12S)); PC(20:1(11Z)/20:4(5Z,8Z,11Z,13E)+=O(15)); PC(20:1(11Z)/20:4(5Z,8Z,11Z,13E)-OH(15S)); PC(20:1(11Z)/20:4(5Z,8Z,11Z,14Z)-OH(16R)); PC(20:1(11Z)/20:4(5Z,8Z,11Z,14Z)-OH(17)); PC(20:1(11Z)/20:4(5Z,8Z,11Z,14Z)-OH(18R)); PC(20:1(11Z)/20:4(5Z,8Z,11Z,14Z)-OH(19S)); PC(20:1(11Z)/20:4(5Z,8Z,11Z,14Z)-OH(20)); PC(20:1(11Z)/20:4(6E,8Z,11Z,13E)-2OH(5S,15S)); PC(20:1(11Z)/20:4(6E,8Z,11Z,14Z)+=O(5)); PC(20:1(11Z)/20:4(6E,8Z,11Z,14Z)-OH(5S)); PC(20:1(11Z)/20:4(6Z,8E,10E,14Z)-2OH(5S,12R)); PC(20:1(11Z)/20:4(7E,9E,11Z,13E)-3OH(5S,6R,15S)); PC(20:1(11Z)/20:4(8Z,11Z,14Z,17Z)-2OH(5S,6R)); PC(20:1(11Z)/20:5(5Z,8Z,10E,14Z,17Z)-OH(12)); PC(20:1(11Z)/20:5(5Z,8Z,11Z,14Z,16E)-OH(18)); PC(20:1(11Z)/20:5(5Z,8Z,11Z,14Z,16E)-OH(18R)); PC(20:1(11Z)/20:5(6E,8Z,11Z,14Z,17Z)-OH(5)); PC(20:1(11Z)/20:5(7Z,9Z,11E,13E,17Z)-3OH(5,6,15)); PC(20:1(11Z)/22:5(4Z,7Z,10Z,13Z,19Z)-O(16,17)); PC(20:1(11Z)/22:6(4Z,7Z,10Z,12E,16Z,19Z)-OH(14)); PC(20:1(11Z)/22:6(4Z,7Z,10Z,13E,15E,19Z)-OH(17)); PC(20:1(11Z)/22:6(4Z,7Z,11E,13Z,15E,19Z)-2OH(10S,17)); PC(20:1(11Z)/22:6(4Z,8Z,10Z,13Z,16Z,19Z)-OH(7)); PC(20:1(11Z)/22:6(5Z,7Z,10Z,13Z,16Z,19Z)-OH(4)); PC(20:1(11Z)/22:6(5Z,8E,10Z,13Z,15E,19Z)-2OH(7S, 17S)); PC(20:1(11Z)/5-iso PGF2VI); PC(20:1(11Z)/6 keto-PGF1alpha); PC(20:1(11Z)/LTE4); PC(20:1(11Z)/PGD1); PC(20:1(11Z)/PGD2); PC(20:1(11Z)/PGE1); PC(20:1(11Z)/PGE2); PC(20:1(11Z)/PGF1alpha); PC(20:1(11Z)/PGF2alpha); PC(20:1(11Z)/PGJ2); PC(20:1(11Z)/TXB2); PC(20:2(11Z,14Z)/18:1(12Z)-2OH(9,10)); PC(20:2(11Z,14Z)/18:1(12Z)-O(9S,10R)); PC(20:2(11Z,14Z)/18:1(9Z)-O(12,13)); PC(20:2(11Z,14Z)/18:2(10E,12Z)+=O(9)); PC(20:2(11Z,14Z)/18:2(9Z,11E)+=O(13)); PC(20:2(11Z,14Z)/18:3(10,12,15)-OH(9)); PC(20:2(11Z,14Z)/18:3(9,11,15)-OH(13)); PC(20:2(11Z,14Z)/20:3(5Z,11Z,14Z)-O(8,9)); PC(20:2(11Z,14Z)/20:3(5Z,8Z,11Z)-O(14R,15S)); PC(20:2(11Z,14Z)/20:3(5Z,8Z,14Z)-O(11S,12R)); PC(20:2(11Z,14Z)/20:3(6,8,11)-OH(5)); PC(20:2(11Z,14Z)/20:3(8Z,11Z,14Z)-2OH(5,6)); PC(20:2(11Z,14Z)/20:3(8Z,11Z,14Z)-O(5,6)); PC(20:2(11Z,14Z)/20:4(5E,8Z,12Z,14Z)-OH(11R)); PC(20:2(11Z,14Z)/20:4(5Z,7E,11Z,14Z)-OH(9)); PC(20:2(11Z,14Z)/20:4(5Z,8Z,10E,14Z)-OH(12S)); PC(20:2(11Z,14Z)/20:4(5Z,8Z,11Z,13E)+=O(15)); PC(20:2(11Z,14Z)/20:4(5Z,8Z,11Z,13E)-OH(15S)); PC(20:2(11Z,14Z)/20:4(5Z,8Z,11Z,14Z)-OH(16R)); PC(20:2(11Z,14Z)/20:4(5Z,8Z,11Z,14Z)-OH(17)); PC(20:2(11Z,14Z)/20:4(5Z,8Z,11Z,14Z)-OH(18R)); PC(20:2(11Z,14Z)/20:4(5Z,8Z,11Z,14Z)-OH(19S)); PC(20:2(11Z,14Z)/20:4(5Z,8Z,11Z,14Z)-OH(20)); PC(20:2(11Z,14Z)/20:4(6E,8Z,11Z,13E)-2OH(5S,15S)); PC(20:2(11Z,14Z)/20:4(6E,8Z,11Z,14Z)+=O(5)); PC(20:2(11Z,14Z)/20:4(6E,8Z,11Z,14Z)-OH(5S)); PC(20:2(11Z,14Z)/20:4(6Z,8E,10E,14Z)-2OH(5S,12R)); PC(20:2(11Z,14Z)/20:4(7E,9E,11Z,13E)-3OH(5S,6R,15S)); PC(20:2(11Z,14Z)/20:4(8Z,11Z,14Z,17Z)-2OH(5S,6R)); PC(20:2(11Z,14Z)/20:5(5Z,8Z,10E,14Z,17Z)-OH(12)); PC(20:2(11Z,14Z)/20:5(5Z,8Z,11Z,14Z,16E)-OH(18)); PC(20:2(11Z,14Z)/20:5(5Z,8Z,11Z,14Z,16E)-OH(18R)); PC(20:2(11Z,14Z)/20:5(6E,8Z,11Z,14Z,17Z)-OH(5)); PC(20:2(11Z,14Z)/20:5(7Z,9Z,11E,13E,17Z)-3OH(5,6,15)); PC(20:2(11Z,14Z)/22:5(4Z,7Z,10Z,13Z,19Z)-O(16,17)); PC(20:2(11Z,14Z)/22:6(4Z,7Z,10Z,12E,16Z,19Z)-OH(14)); PC(20:2(11Z,14Z)/22:6(4Z,7Z,10Z,13E,15E,19Z)-OH(17)); PC(20:2(11Z,14Z)/22:6(4Z,7Z,11E,13Z,15E,19Z)-2OH(10S,17)); PC(20:2(11Z,14Z)/22:6(4Z,8Z,10Z,13Z,16Z,19Z)-OH(7)); PC(20:2(11Z,14Z)/22:6(5Z,7Z,10Z,13Z,16Z,19Z)-OH(4)); PC(20:2(11Z,14Z)/22:6(5Z,8E,10Z,13Z,15E,19Z)-2OH(7S, 17S)); PC(20:2(11Z,14Z)/5-iso PGF2VI); PC(20:2(11Z,14Z)/6 keto-PGF1alpha); PC(20:2(11Z,14Z)/LTE4); PC(20:2(11Z,14Z)/PGD1); PC(20:2(11Z,14Z)/PGD2); PC(20:2(11Z,14Z)/PGE1); PC(20:2(11Z,14Z)/PGE2); PC(20:2(11Z,14Z)/PGF1alpha); PC(20:2(11Z,14Z)/PGF2alpha); PC(20:2(11Z,14Z)/PGJ2); PC(20:2(11Z,14Z)/TXB2); PC(20:3(5Z,11Z,14Z)-O(8,9)/14:0); PC(20:3(5Z,11Z,14Z)-O(8,9)/14:1(9Z)); PC(20:3(5Z,11Z,14Z)-O(8,9)/15:0); PC(20:3(5Z,11Z,14Z)-O(8,9)/16:0); PC(20:3(5Z,11Z,14Z)-O(8,9)/16:1(9Z)); PC(20:3(5Z,11Z,14Z)-O(8,9)/17:0); PC(20:3(5Z,11Z,14Z)-O(8,9)/18:0); PC(20:3(5Z,11Z,14Z)-O(8,9)/18:1(11Z)); PC(20:3(5Z,11Z,14Z)-O(8,9)/18:1(9Z)); PC(20:3(5Z,11Z,14Z)-O(8,9)/18:2(9Z,12Z)); PC(20:3(5Z,11Z,14Z)-O(8,9)/18:3(6Z,9Z,12Z)); PC(20:3(5Z,11Z,14Z)-O(8,9)/18:3(9Z,12Z,15Z)); PC(20:3(5Z,11Z,14Z)-O(8,9)/18:4(6Z,9Z,12Z,15Z)); PC(20:3(5Z,11Z,14Z)-O(8,9)/20:0); PC(20:3(5Z,11Z,14Z)-O(8,9)/20:1(11Z)); PC(20:3(5Z,11Z,14Z)-O(8,9)/20:2(11Z,14Z)); PC(20:3(5Z,11Z,14Z)-O(8,9)/20:3(8Z,11Z,14Z)); PC(20:3(5Z,11Z,14Z)-O(8,9)/20:4(5Z,8Z,11Z,14Z)); PC(20:3(5Z,11Z,14Z)-O(8,9)/20:4(8Z,11Z,14Z,17Z)); PC(20:3(5Z,11Z,14Z)-O(8,9)/20:5(5Z,8Z,11Z,14Z,17Z)); PC(20:3(5Z,11Z,14Z)-O(8,9)/22:0); PC(20:3(5Z,11Z,14Z)-O(8,9)/22:1(13Z)); PC(20:3(5Z,11Z,14Z)-O(8,9)/22:2(13Z,16Z)); PC(20:3(5Z,11Z,14Z)-O(8,9)/22:3(10Z,13Z,16Z)); PC(20:3(5Z,11Z,14Z)-O(8,9)/22:4(7Z,10Z,13Z,16Z)); PC(20:3(5Z,11Z,14Z)-O(8,9)/22:5(4Z,7Z,10Z,13Z,16Z)); PC(20:3(5Z,11Z,14Z)-O(8,9)/22:5(7Z,10Z,13Z,16Z,19Z)); PC(20:3(5Z,11Z,14Z)-O(8,9)/22:6(4Z,7Z,10Z,13Z,16Z,19Z)); PC(20:3(5Z,11Z,14Z)-O(8,9)/24:0); PC(20:3(5Z,11Z,14Z)-O(8,9)/24:1(15Z)); PC(20:3(5Z,11Z,14Z)-O(8,9)/2:0); PC(20:3(5Z,11Z,14Z)-O(8,9)/DiMe(11,3)); PC(20:3(5Z,11Z,14Z)-O(8,9)/DiMe(11,5)); PC(20:3(5Z,11Z,14Z)-O(8,9)/DiMe(13,5)); PC(20:3(5Z,11Z,14Z)-O(8,9)/DiMe(9,3)); PC(20:3(5Z,11Z,14Z)-O(8,9)/DiMe(9,5)); PC(20:3(5Z,11Z,14Z)-O(8,9)/P-16:0); PC(20:3(5Z,11Z,14Z)-O(8,9)/P-18:0); PC(20:3(5Z,11Z,14Z)-O(8,9)/P-18:1(11Z)); PC(20:3(5Z,11Z,14Z)-O(8,9)/P-18:1(9Z)); PC(20:3(5Z,8Z,11Z)-O(14R,15S)/14:0); PC(20:3(5Z,8Z,11Z)-O(14R,15S)/14:1(9Z)); PC(20:3(5Z,8Z,11Z)-O(14R,15S)/15:0); PC(20:3(5Z,8Z,11Z)-O(14R,15S)/16:0); PC(20:3(5Z,8Z,11Z)-O(14R,15S)/16:1(9Z)); PC(20:3(5Z,8Z,11Z)-O(14R,15S)/17:0); PC(20:3(5Z,8Z,11Z)-O(14R,15S)/18:0); PC(20:3(5Z,8Z,11Z)-O(14R,15S)/18:1(11Z)); PC(20:3(5Z,8Z,11Z)-O(14R,15S)/18:1(9Z)); PC(20:3(5Z,8Z,11Z)-O(14R,15S)/18:2(9Z,12Z)); PC(20:3(5Z,8Z,11Z)-O(14R,15S)/18:3(6Z,9Z,12Z)); PC(20:3(5Z,8Z,11Z)-O(14R,15S)/18:3(9Z,12Z,15Z)); PC(20:3(5Z,8Z,11Z)-O(14R,15S)/18:4(6Z,9Z,12Z,15Z)); PC(20:3(5Z,8Z,11Z)-O(14R,15S)/20:0); PC(20:3(5Z,8Z,11Z)-O(14R,15S)/20:1(11Z)); PC(20:3(5Z,8Z,11Z)-O(14R,15S)/20:2(11Z,14Z)); PC(20:3(5Z,8Z,11Z)-O(14R,15S)/20:3(5Z,8Z,11Z)); PC(20:3(5Z,8Z,11Z)-O(14R,15S)/20:3(8Z,11Z,14Z)); PC(20:3(5Z,8Z,11Z)-O(14R,15S)/20:4(5Z,8Z,11Z,14Z)); PC(20:3(5Z,8Z,11Z)-O(14R,15S)/20:4(8Z,11Z,14Z,17Z)); PC(20:3(5Z,8Z,11Z)-O(14R,15S)/20:5(5Z,8Z,11Z,14Z,17Z)); PC(20:3(5Z,8Z,11Z)-O(14R,15S)/22:0); PC(20:3(5Z,8Z,11Z)-O(14R,15S)/22:1(13Z)); PC(20:3(5Z,8Z,11Z)-O(14R,15S)/22:2(13Z,16Z)); PC(20:3(5Z,8Z,11Z)-O(14R,15S)/22:3(10Z,13Z,16Z)); PC(20:3(5Z,8Z,11Z)-O(14R,15S)/22:4(7Z,10Z,13Z,16Z)); PC(20:3(5Z,8Z,11Z)-O(14R,15S)/22:5(4Z,7Z,10Z,13Z,16Z)); PC(20:3(5Z,8Z,11Z)-O(14R,15S)/22:5(7Z,10Z,13Z,16Z,19Z)); PC(20:3(5Z,8Z,11Z)-O(14R,15S)/22:6(4Z,7Z,10Z,13Z,16Z,19Z)); PC(20:3(5Z,8Z,11Z)-O(14R,15S)/24:0); PC(20:3(5Z,8Z,11Z)-O(14R,15S)/24:1(15Z)); PC(20:3(5Z,8Z,11Z)-O(14R,15S)/2:0); PC(20:3(5Z,8Z,11Z)-O(14R,15S)/DiMe(11,3)); PC(20:3(5Z,8Z,11Z)-O(14R,15S)/DiMe(11,5)); PC(20:3(5Z,8Z,11Z)-O(14R,15S)/DiMe(13,5)); PC(20:3(5Z,8Z,11Z)-O(14R,15S)/DiMe(9,3)); PC(20:3(5Z,8Z,11Z)-O(14R,15S)/DiMe(9,5)); PC(20:3(5Z,8Z,11Z)-O(14R,15S)/P-16:0); PC(20:3(5Z,8Z,11Z)-O(14R,15S)/P-18:0); PC(20:3(5Z,8Z,11Z)-O(14R,15S)/P-18:1(11Z)); PC(20:3(5Z,8Z,11Z)-O(14R,15S)/P-18:1(9Z)); PC(20:3(5Z,8Z,11Z)/18:1(12Z)-2OH(9,10)); PC(20:3(5Z,8Z,11Z)/18:1(12Z)-O(9S,10R)); PC(20:3(5Z,8Z,11Z)/18:1(9Z)-O(12,13)); PC(20:3(5Z,8Z,11Z)/18:2(10E,12Z)+=O(9)); PC(20:3(5Z,8Z,11Z)/18:2(9Z,11E)+=O(13)); PC(20:3(5Z,8Z,11Z)/18:3(10,12,15)-OH(9)); PC(20:3(5Z,8Z,11Z)/18:3(9,11,15)-OH(13)); PC(20:3(5Z,8Z,11Z)/20:3(5Z,11Z,14Z)-O(8,9)); PC(20:3(5Z,8Z,11Z)/20:3(5Z,8Z,11Z)-O(14R,15S)); PC(20:3(5Z,8Z,11Z)/20:3(5Z,8Z,14Z)-O(11S,12R)); PC(20:3(5Z,8Z,11Z)/20:3(6,8,11)-OH(5)); PC(20:3(5Z,8Z,11Z)/20:3(8Z,11Z,14Z)-2OH(5,6)); PC(20:3(5Z,8Z,11Z)/20:3(8Z,11Z,14Z)-O(5,6)); PC(20:3(5Z,8Z,11Z)/20:4(5E,8Z,12Z,14Z)-OH(11R)); PC(20:3(5Z,8Z,11Z)/20:4(5Z,7E,11Z,14Z)-OH(9)); PC(20:3(5Z,8Z,11Z)/20:4(5Z,8Z,10E,14Z)-OH(12S)); PC(20:3(5Z,8Z,11Z)/20:4(5Z,8Z,11Z,13E)+=O(15)); PC(20:3(5Z,8Z,11Z)/20:4(5Z,8Z,11Z,13E)-OH(15S)); PC(20:3(5Z,8Z,11Z)/20:4(5Z,8Z,11Z,14Z)-OH(16R)); PC(20:3(5Z,8Z,11Z)/20:4(5Z,8Z,11Z,14Z)-OH(17)); PC(20:3(5Z,8Z,11Z)/20:4(5Z,8Z,11Z,14Z)-OH(18R)); PC(20:3(5Z,8Z,11Z)/20:4(5Z,8Z,11Z,14Z)-OH(19S)); PC(20:3(5Z,8Z,11Z)/20:4(5Z,8Z,11Z,14Z)-OH(20)); PC(20:3(5Z,8Z,11Z)/20:4(6E,8Z,11Z,13E)-2OH(5S,15S)); PC(20:3(5Z,8Z,11Z)/20:4(6E,8Z,11Z,14Z)+=O(5)); PC(20:3(5Z,8Z,11Z)/20:4(6E,8Z,11Z,14Z)-OH(5S)); PC(20:3(5Z,8Z,11Z)/20:4(6Z,8E,10E,14Z)-2OH(5S,12R)); PC(20:3(5Z,8Z,11Z)/20:4(7E,9E,11Z,13E)-3OH(5S,6R,15S)); PC(20:3(5Z,8Z,11Z)/20:4(8Z,11Z,14Z,17Z)-2OH(5S,6R)); PC(20:3(5Z,8Z,11Z)/20:5(5Z,8Z,10E,14Z,17Z)-OH(12)); PC(20:3(5Z,8Z,11Z)/20:5(5Z,8Z,11Z,14Z,16E)-OH(18)); PC(20:3(5Z,8Z,11Z)/20:5(5Z,8Z,11Z,14Z,16E)-OH(18R)); PC(20:3(5Z,8Z,11Z)/20:5(6E,8Z,11Z,14Z,17Z)-OH(5)); PC(20:3(5Z,8Z,11Z)/20:5(7Z,9Z,11E,13E,17Z)-3OH(5,6,15)); PC(20:3(5Z,8Z,11Z)/22:5(4Z,7Z,10Z,13Z,19Z)-O(16,17)); PC(20:3(5Z,8Z,11Z)/22:6(4Z,7Z,10Z,12E,16Z,19Z)-OH(14)); PC(20:3(5Z,8Z,11Z)/22:6(4Z,7Z,10Z,13E,15E,19Z)-OH(17))

Protein: Phosphatidylethanolamine-binding protein 1 (gene PEBP1, UniProt P30086, HMDBP07304, locus 12q24.23); also called HCNP, HCNPpp, Hippocampal cholinergic neurostimulating peptide, Neuropolypeptide h3, PEBP-1, Prostatic-binding protein, RKIP, Raf kinase inhibitor protein (part 5 of 11)